De Novo Triacylglycerol Biosynthesis TG(14:0/20:2(11Z,14Z)/20:3(8Z,11Z,14Z)) (SMP0088232, PW089251)

Organism: Rattus norvegicus
Category: Metabolic

Description:
A triglyceride (TG, triacylglycerol, TAG, or triacylglyceride) is an ester derived from glycerol and three fatty acids. Triglycerides are the main constituents of body fat in humans and other animals, as well as vegetable fat. They are also present in the blood to enable the bidirectional transference of adipose fat and blood glucose from the liver, and are a major component of human skin oils (Wikipedia). De novo biosynthesis of triglycerides is also known as the phosphatidic acid pathway, and it is mainly associated with the liver and adipose tissue. All membrane-localized enzymes are coloured dark green in the image. First, dihydroxyacetone phosphate (or glycerone phosphate) from glycolysis is used by the cytosolic enzyme glycerol-3-phosphate dehydrogenase [NAD(+)] to synthesize sn-glycerol 3-phosphate. Second, the mitochondrial outer membrane enzyme glycerol-3-phosphate acyltransferase esterifies an acyl-group to the sn-1 position of sn-glycerol 3-phosphate to form 1-acyl-sn-glycerol 3-phosphate (lysophosphatidic acid or LPA). The next three steps are localized to the endoplasmic reticulum membrane. The enzyme 1-acyl-sn-glycerol-3-phosphate acyltransferase converts LPA into phosphatidic acid (1,2-diacyl-sn-glycerol 3-phosphate) by esterifying an acyl-group to the sn-2 position of the glycerol backbone. Next, magnesium-dependent phosphatidate phosphatase catalyzes the conversion of phosphatidic acid into diacylglycerol. Last, the enzyme diacylglycerol O-acyltransferase synthesizes triacylglycerol from diacylglycerol and a fatty acyl-CoA.

Proteins:
Glycerol-3-phosphate dehydrogenase [NAD(+)] (Gpd1l, D3ZAP9); Glycerol-3-phosphate acyltransferase 2, mitochondrial (Gpat2, D3ZI76); 1-acylglycerol-3-phosphate O-acyltransferase 1; Lipin 2; Diacylglycerol O-acyltransferase 1 (Dgat1, Q9ERM3)

Metabolites:
Coenzyme A; DG(14:0/20:2(11Z,14Z)/0:0); Dihomo-gamma-Linolenoyl-CoA; Dihydroxyacetone phosphate; Eicosadienoyl-CoA; Glycerol 3-phosphate; Hydrogen Ion; LPA(14:0/0:0); NAD; NADH; PA(14:0/20:2(11Z,14Z)); Phosphate; TG(14:0/20:2(11Z,14Z)/20:3(8Z,11Z,14Z)); Tetradecanoyl-CoA; Water

Steps:
1. NADH + Dihydroxyacetone phosphate + Hydrogen Ion => NAD + Glycerol 3-phosphate; enzyme: Glycerol-3-phosphate dehydrogenase [NAD(+)], cytoplasmic (Gpd1l)
2. Tetradecanoyl-CoA + Glycerol 3-phosphate => Coenzyme A + LPA(14:0/0:0); enzyme: Glycerol-3-phosphate acyltransferase 2, mitochondrial (Gpat2)
3. Transport: LPA(14:0/0:0) [Mitochondrial Outer Membrane] => LPA(14:0/0:0) [Endoplasmic Reticulum Membrane]
4. LPA(14:0/0:0) + Eicosadienoyl-CoA => Coenzyme A + PA(14:0/20:2(11Z,14Z)); enzyme: 1-acylglycerol-3-phosphate O-acyltransferase 1
5. Water + PA(14:0/20:2(11Z,14Z)) => DG(14:0/20:2(11Z,14Z)/0:0) + Phosphate; enzyme: Lipin 2
6. Dihomo-gamma-Linolenoyl-CoA + DG(14:0/20:2(11Z,14Z)/0:0) => Coenzyme A + TG(14:0/20:2(11Z,14Z)/20:3(8Z,11Z,14Z)); enzyme: Diacylglycerol O-acyltransferase (Dgat1)

Linked pathways:
Glycolysis via Dihydroxyacetone phosphate